A KEGG organism pathway
Organism: Lactococcus lactis subsp. cremoris UC509.9 (Prokaryotes > Bacteria > Bacilli > Lactococcus)
Projected from a reference pathway through KEGG orthologs, so not all of it need apply to this organism.

Reaction sequence 1:
Step 1: D-Galactose <=> alpha-D-Galactose (R10619, EC 5.1.3.3). Catalysed by aldose 1-epimerase: galM (uc509_1948).
Step 2: alpha-D-Galactose => alpha-D-Galactose 1-phosphate. ATP + alpha-D-Galactose <=> ADP + alpha-D-Galactose 1-phosphate (R01092, EC 2.7.1.6). Catalysed by galactokinase: galK (uc509_1947).
Step 3: alpha-D-Galactose 1-phosphate + UDP-glucose <=> UDP-alpha-D-galactose + D-Glucose 1-phosphate. UDP-glucose + alpha-D-Galactose 1-phosphate <=> D-Glucose 1-phosphate + UDP-alpha-D-galactose (R00955, EC 2.7.7.12). Catalysed by UDPglucose--hexose-1-phosphate uridylyltransferase: galT (uc509_1946).
Step 4: UDP-alpha-D-galactose <=> UDP-glucose. UDP-glucose <=> UDP-alpha-D-galactose (R00291, EC 5.1.3.2). Catalysed by UDP-glucose 4-epimerase: uc509_1772, galE (uc509_1945).

Further reactions:
* D-Tagatose 6-phosphate <=> D-Tagatose 1,6-bisphosphate. D-Tagatose 6-phosphate + ATP <=> D-Tagatose 1,6-bisphosphate + ADP (R03236, EC 2.7.1.11, 2.7.1.144). Catalysed by 6-phosphofructokinase 1: pfk (uc509_1348); tagatose 6-phosphate kinase: lacC (uc509_p8021).
* D-Tagatose 1,6-bisphosphate <=> Glycerone phosphate + D-Glyceraldehyde 3-phosphate (R01069, EC 4.1.2.40). Catalysed by tagatose 1,6-diphosphate aldolase: lacF (uc509_p8020).
* D-Tagatose 6-phosphate <=> D-Tagatose 1,6-bisphosphate. CTP + D-Tagatose 6-phosphate <=> CDP + D-Tagatose 1,6-bisphosphate (R03237, EC 2.7.1.11). Catalysed by 6-phosphofructokinase 1: pfk.
* D-Tagatose 6-phosphate <=> D-Tagatose 1,6-bisphosphate. UTP + D-Tagatose 6-phosphate <=> UDP + D-Tagatose 1,6-bisphosphate (R03238, EC 2.7.1.11). Catalysed by 6-phosphofructokinase 1: pfk.
* D-Tagatose 6-phosphate <=> D-Tagatose 1,6-bisphosphate. ITP + D-Tagatose 6-phosphate <=> IDP + D-Tagatose 1,6-bisphosphate (R03239, EC 2.7.1.11). Catalysed by 6-phosphofructokinase 1: pfk.
* alpha-D-Glucose <=> alpha-D-Glucose 6-phosphate. ATP + alpha-D-Glucose <=> ADP + alpha-D-Glucose 6-phosphate (R01786, EC 2.7.1.2). Catalysed by glucokinase: glk (uc509_1996).
* Lactose => Lactose 6'-phosphate. Protein N(pi)-phospho-L-histidine + Lactose <=> Protein histidine + Lactose 6'-phosphate (R04393, EC 2.7.1.207). Catalysed by lactose PTS system EIIA component: lacF (uc509_p8019); lactose PTS system EIICB component: lacE (uc509_p8018).
* Lactose 6'-phosphate => D-Galactose 6-phosphate. Lactose 6'-phosphate + H2O <=> beta-D-Glucose + D-Galactose 6-phosphate (R03256, EC 3.2.1.85). Catalysed by 6-phospho-beta-galactosidase: lacG (uc509_p8017).
* D-Galactose 6-phosphate <=> D-Tagatose 6-phosphate (R03240, EC 5.3.1.26). Catalysed by galactose-6-phosphate isomerase: lacB (uc509_p8022), lacA (uc509_p8023).
* D-Glucose 1-phosphate <=> UDP-glucose. UTP + D-Glucose 1-phosphate <=> Diphosphate + UDP-glucose (R00289, EC 2.7.7.9). Catalysed by UTP--glucose-1-phosphate uridylyltransferase: galU (uc509_1353).

Name of this pathway: Galactose metabolism - Lactococcus lactis subsp. cremoris UC509.9
KEGG pathway lli00052
Class: Metabolism > Carbohydrate metabolism

Modules complete in this genome:
* Galactose degradation, Leloir pathway, galactose => alpha-D-glucose-1P (M00632)
* UDP-Gal biosynthesis, Gal => UDP-Gal (M00554)
